Cardiolipin Biosynthesis CL(10:0/25:0/25:0/a-25:0) (SMP0179156)

Organism: Homo sapiens
Category: Metabolic

Description
Cardiolipin (CL) is an important component of the inner mitochondrial membrane where it constitutes about 20% of the total lipid composition. It is essential for the optimal function of numerous enzymes that are involved in mitochondrial energy metabolism (Wikipedia). Cardiolipin biosynthesis occurs mainly in the mitochondria, but there also exists an alternative synthesis route for CDP-diacylglycerol that takes place in the endoplasmic reticulum. This second route may supplement this pathway. All membrane-localized enzymes are coloured dark green in the image. First, dihydroxyacetone phosphate (or glycerone phosphate) from glycolysis is used by the cytosolic enzyme glycerol-3-phosphate dehydrogenase [NAD(+)] to synthesize sn-glycerol 3-phosphate. Second, the mitochondrial outer membrane enzyme glycerol-3-phosphate acyltransferase esterifies an acyl-group to the sn-1 position of sn-glycerol 3-phosphate to form 1-acyl-sn-glycerol 3-phosphate (lysophosphatidic acid or LPA). Third, the enzyme 1-acyl-sn-glycerol-3-phosphate acyltransferase converts LPA into phosphatidic acid (PA or 1,2-diacyl-sn-glycerol 3-phosphate) by esterifying an acyl-group to the sn-2 position of the glycerol backbone. PA is then transferred to the inner mitochondrial membrane to continue cardiolipin synthesis. Fourth, magnesium-dependent phosphatidate cytidylyltransferase catalyzes the conversion of PA into CDP-diacylglycerol. Fifth, CDP-diacylglycerol--glycerol-3-phosphate 3-phosphatidyltransferase synthesizes phosphatidylglycerophosphate (PGP). Sixth, phosphatidylglycerophosphatase and protein-tyrosine phosphatase dephosphorylates PGP to form phosphatidylglycerol (PG). Last, cardiolipin synthase catalyzes the synthesis of cardiolipin by transferring a phosphatidyl group from a second CDP-diacylglycerol to PG. It requires a divalent metal cation cofactor.

References
PMID 16678169, PMID 21173190, PMID 22409430, PMID 16460752, PMID 24549054, PMID 7772607, PMID 14702039, PMID 17974005